AGORA2 Staphylococcus epidermidis NIH05001: Nucleotide interconversion
Organism: Staphylococcus epidermidis NIH05001
69 reactions and 51 genes.

1. 2,3-Cyclic UMP 3-nucleotidohydrolase, EC 3.1.4.16
   2,3-cyclic UMP(1-) + H2O → 3-UMP(2-) + H+  (cytosol)
   Genes: HMPREF9973_RS03970 or HMPREF9973_RS00770

2. 2,3-Cyclic CMP 3-nucleotidohydrolase, EC 3.1.4.16
   2,3-Cyclic CMP + H2O → 3-cmp + H+  (cytosol)
   Genes: HMPREF9973_RS03970 or HMPREF9973_RS00770

3. 2,3-Cyclic AMP 3-nucleotidohydrolase, EC 3.1.4.16
   2,3-Cyclic AMP + H2O → 3-AMP(2-) + H+  (cytosol)
   Genes: HMPREF9973_RS03970 or HMPREF9973_RS00770

4. 2,3-Cyclic GMP 3-nucleotidohydrolase, EC 3.1.4.16
   2,3-Cyclic GMP + H2O → 3-GMP + H+  (cytosol)
   Genes: HMPREF9973_RS03970 or HMPREF9973_RS00770

5. Adenylate Kinase, EC 2.7.4.3
   AMP + ATP ⇌ 2 ADP  (cytosol)
   Genes: 979221.3.1144_17.peg

6. adenylate kinase (Inorganic triphosphate), EC 2.7.4.3
   AMP + triphosphate(5-) ⇌ ADP + Diphosphate  (cytosol)
   Genes: HMPREF9973_RS07040 or WP_002477634.1

7. Adentylate Kinase (GTP), EC 2.7.4.10, 2.7.4.4
   AMP + GTP ⇌ ADP + GDP  (cytosol)
   Genes: 979221.3.1144_17.peg

8. Adenylate Cyclase, EC 4.6.1.1
   ATP → 3,5-cyclic AMP(1-) + Diphosphate  (cytosol)
   Genes: (EQW00_RS09200 or HMPREF9973_RS04090) or (EQW00_RS09200 or HMPREF9973_RS04090)

9. Adenosine Kinase, EC 2.7.1.20, 2.7.1.74
   Adenosine + ATP → ADP + AMP + H+  (cytosol)
   Genes: HMPREF9973_RS07895 or WP_001830774.1

10. ADPribose Diphosphatase, EC 3.6.1.13
   ADPribose + H2O → AMP + 2 H+ + alpha-D-Ribose 5-phosphate  (cytosol)
   Genes: EQW00_RS06765 or HMPREF9973_RS12055

11. 3, 5-Bisphosphate Nucleotidase, EC 3.1.3.7, 3.1.3.97
   H2O + adenosine 3,5-bismonophosphate(4-) → AMP + phosphate  (cytosol)

12. ATPcytidine 5-Phosphotransferase, EC 2.7.1.213, 2.7.1.48
   ATP + Cytidine → ADP + CMP + H+  (cytosol)
   Genes: HMPREF9973_RS10850 or udk

13. cytidine kinase (GTP), EC 2.7.1.213, 2.7.1.48
   Cytidine + GTP → CMP + GDP + H+  (cytosol)
   Genes: HMPREF9973_RS10850 or udk

14. Cytidylate Kinase (CMP), EC 2.7.4.14, 2.7.4.25
   ATP + CMP ⇌ ADP + CDP  (cytosol)
   Genes: WP_002468385.1 or HMPREF9973_RS12135

15. adenylate kinase (CTP)
   AMP + CTP ⇌ ADP + CDP  (cytosol)
   Genes: 979221.3.1144_17.peg

16. Nucleoside-Diphosphate Kinase (ATP:CDP), EC 2.7.4.6
   ATP + CDP ⇌ ADP + CTP  (cytosol)
   Genes: HMPREF9973_RS12175 or ndk

17. ribonucleoside-triphosphate reductase (CTP), EC 1.17.4.2
   CTP + Reduced thioredoxin → dCTP + H2O + Oxidized thioredoxin  (cytosol)
   Genes: HMPREF9973_RS04660

18. adenylate kinase (dCTP)
   AMP + dCTP ⇌ ADP + dCDP  (cytosol)
   Genes: 979221.3.1144_17.peg

19. Cytidylate Kinase (dCMP), EC 2.7.4.13, 2.7.4.14, 2.7.4.25
   ATP + dCMP ⇌ ADP + dCDP  (cytosol)
   Genes: HMPREF9973_RS12135 or WP_002468385.1

20. Nucleoside-Diphosphate Kinase (ATP:dCDP), EC 2.7.4.6
   ATP + dCDP ⇌ ADP + dCTP  (cytosol)
   Genes: HMPREF9973_RS12175 or ndk

21. Ribonucleoside-Diphosphate Reductase (CDP), EC 1.17.4.1
   CDP + Reduced thioredoxin → dCDP + H2O + Oxidized thioredoxin  (cytosol)
   Genes: HMPREF9973_RS03690 and HMPREF9973_RS03680 and HMPREF9973_RS03685

22. Deoxyadenosine Kinase, EC 2.7.1.145, 2.7.1.74, 2.7.1.76
   ATP + 2-deoxyadenosine → ADP + dAMP(2-) + H+  (cytosol)
   Genes: (EQW00_RS11005 or HMPREF9973_RS01825 or HMPREF9973_RS01830) and (HMPREF9973_RS01830 or HMPREF9973_RS01825)

23. ATP:AMP Phosphotransferase Ec:2.7.4.11
   ATP + dAMP(2-) ⇌ ADP + dADP  (cytosol)
   Genes: WP_002477634.1 or HMPREF9973_RS07040

24. adenylate kinase (dATP)
   AMP + dATP ⇌ ADP + dADP  (cytosol)
   Genes: 979221.3.1144_17.peg

25. guanylate kinase (GMPdATP), EC 2.7.4.8
   dATP + GMP ⇌ dADP + GDP  (cytosol)
   Genes: gmk or HMPREF9973_RS11200

26. Nucleoside-Diphosphate Kinase (ATP:dADP), EC 2.7.4.6
   ATP + dADP ⇌ ADP + dATP  (cytosol)
   Genes: HMPREF9973_RS12175 or ndk

27. Deoxyuridine Kinase (ATP:Deoxyuridine), EC 2.7.1.145, 2.7.1.21
   ATP + Deoxyuridine → ADP + dUMP + H+  (cytosol)
   Genes: (HMPREF9973_RS08360 or EQW00_RS04115) or cysC

28. Thymidylate Synthase, EC 2.1.1.45
   dUMP + 5,10-Methylenetetrahydrofolate → 7,8-Dihydrofolate + dTMP  (cytosol)
   Genes: 979221.3.2073_20.peg or 979221.3.2461_20.peg

29. DTMP Kinase, EC 2.7.4.12, 2.7.4.13, 2.7.4.9
   ATP + dTMP → ADP + dTDP  (cytosol)
   Genes: tmk or HMPREF9973_RS01395

30. adenylate kinase (dTTP)
   AMP + dTTP ⇌ ADP + dTDP  (cytosol)
   Genes: 979221.3.1144_17.peg

31. Nucleoside-Diphosphate Kinase (ATP:dTDP), EC 2.7.4.6
   ATP + dTDP ⇌ ADP + dTTP  (cytosol)
   Genes: HMPREF9973_RS12175 or ndk

32. ATP:dUMP Phosphotransferase, EC 3.2.1.18
   ATP + dUMP ⇌ ADP + dUDP  (cytosol)
   Genes: gmk or HMPREF9973_RS11200

33. adenylate kinase (dUTP)
   AMP + dUTP ⇌ ADP + dUDP  (cytosol)
   Genes: 979221.3.1144_17.peg

34. Nucleoside-Diphosphate Kinase (ATP:dUDP), EC 2.7.4.6
   ATP + dUDP ⇌ ADP + dUTP  (cytosol)
   Genes: HMPREF9973_RS12175 or ndk

35. Deoxyuridine Phosphorylase, EC 2.4.2.1, 2.4.2.2, 2.4.2.3, 2.4.2.4
   Deoxyuridine + phosphate ⇌ 2-Deoxy-D-ribose 1-phosphate + uracil  (cytosol)
   Genes: HMPREF9973_RS08265 or (WP_002487880.1 or HMPREF9973_RS08275) or deoD

36. Guanosine ribohydrolase, EC 3.2.2.1
   Guanosine + H2O → Guanine + D-ribose  (cytosol)
   Genes: HMPREF9973_RS03800

37. Inosine hydrolase, EC 3.2.2.8
   H2O + Inosine → Hypoxanthine + D-ribose  (cytosol)
   Genes: HMPREF9973_RS03800 or mutM

38. Nucleoside-Diphosphate Kinase (ATP:GDP), EC 2.7.4.6
   ATP + GDP ⇌ ADP + GTP  (cytosol)
   Genes: HMPREF9973_RS12175 or ndk

39. Nucleoside-Diphosphate Kinase (ATP:DIDP), EC 2.7.4.6
   ATP + dIDP ⇌ ADP + dITP(4-)  (cytosol)
   Genes: ndk

40. Nucleoside-Diphosphate Kinase (ATP:UDP), EC 2.7.4.6
   ATP + UDP ⇌ ADP + UTP  (cytosol)
   Genes: 979221.3.111_16.peg

41. CTP Synthase (NH3), EC 6.3.4.2
   ATP + Ammonium + UTP → ADP + CTP + 2 H+ + phosphate  (cytosol)
   Genes: HMPREF9973_RS08325 or (WP_002456951.1 or HMPREF9973_RS01330)

42. UTPcytidine 5-phosphotransferase, EC 2.7.1.48
   Cytidine + UTP → CMP + H+ + UDP  (cytosol)
   Genes: HMPREF9973_RS10850 or udk

43. ribonucleoside-triphosphate reductase (UTP), EC 1.17.4.2
   Reduced thioredoxin + UTP → dUTP + H2O + Oxidized thioredoxin  (cytosol)
   Genes: HMPREF9973_RS04660

44. Uridine triphosphate:AMP phosphotransferase, EC 2.7.4.10
   AMP + UTP ⇌ ADP + UDP  (cytosol)
   Genes: 979221.3.1144_17.peg

45. ATP:nucleoside-phosphate phosphotransferase
   ATP + Nucleoside phosphate ⇌ ADP + Nucleoside diphosphate  (cytosol)
   Genes: HMPREF9973_RS11200 or gmk

46. Purine-Nucleoside Phosphorylase (Adenosine), EC 2.4.2.1
   Adenosine + phosphate ⇌ Adenine + alpha-D-Ribose 1-phosphate  (cytosol)
   Genes: HMPREF9973_RS08265 or deoD

47. Purine-Nucleoside Phosphorylase (Xanthosine), EC 2.4.2.-, 2.4.2.1
   phosphate + xanthosine ⇌ alpha-D-Ribose 1-phosphate + Xanthine  (cytosol)
   Genes: HMPREF9973_RS08265 or deoD

48. Ribonucleoside-Diphosphate Reductase (ADP), EC 1.17.4.1
   ADP + Reduced thioredoxin → dADP + H2O + Oxidized thioredoxin  (cytosol)
   Genes: HMPREF9973_RS03685 and HMPREF9973_RS03690 and HMPREF9973_RS03680

49. Ribonucleoside-Diphosphate Reductase (GDP), EC 1.17.4.1
   GDP + Reduced thioredoxin → dGDP + H2O + Oxidized thioredoxin  (cytosol)
   Genes: HMPREF9973_RS03680 and HMPREF9973_RS03690 and HMPREF9973_RS03685

50. adenylate kinase (dGTP)
   AMP + dGTP ⇌ ADP + dGDP  (cytosol)
   Genes: 979221.3.1144_17.peg

51. Deoxyguanylate Kinase (dGMP:ATP), EC 2.7.4.12, 2.7.4.13, 2.7.4.8
   ATP + dGMP ⇌ ADP + dGDP  (cytosol)
   Genes: (HMPREF9973_RS11200 or gmk) or (HMPREF9973_RS11200 or gmk)

52. Nucleoside-Diphosphate Kinase (ATP:dGDP), EC 2.7.4.6
   ATP + dGDP ⇌ ADP + dGTP  (cytosol)
   Genes: HMPREF9973_RS12175 or ndk

53. Ribonucleoside-Diphosphate Reductase (UDP), EC 1.17.4.1
   Reduced thioredoxin + UDP → dUDP + H2O + Oxidized thioredoxin  (cytosol)
   Genes: HMPREF9973_RS03685 and HMPREF9973_RS03690 and HMPREF9973_RS03680

54. ribonucleoside-triphosphate reductase (ATP), EC 1.17.4.2
   ATP + Reduced thioredoxin → dATP + H2O + Oxidized thioredoxin  (cytosol)
   Genes: HMPREF9973_RS04660

55. ribonucleoside-triphosphate reductase (GTP), EC 1.17.4.2
   GTP + Reduced thioredoxin → dGTP + H2O + Oxidized thioredoxin  (cytosol)
   Genes: HMPREF9973_RS04660

56. Sulfate Adenylyltransferase, EC 2.7.7.4
   ATP + H+ + sulfate → 5-adenylyl sulfate(2-) + Diphosphate  (cytosol)
   Genes: 979221.3.1520_11.peg or 979221.3.1522_4.peg

57. Adenylyl-Sulfate Kinase, EC 2.7.1.25
   5-adenylyl sulfate(2-) + ATP → ADP + H+ + Phosphoadenosine phosphosulfate  (cytosol)
   Genes: 979221.3.1632.peg

58. Thymidine Kinase (ATP:Thymidine), EC 2.7.1.145, 2.7.1.21
   ATP + Thymidine → ADP + dTMP + H+  (cytosol)
   Genes: (EQW00_RS04115 or HMPREF9973_RS08360) or cysC

59. UMP Kinase, EC 2.7.4.14, 2.7.4.22, 2.7.4.4
   ATP + UMP ⇌ ADP + UDP  (cytosol)
   Genes: (HMPREF9973_RS07040 or WP_002477634.1) or (HMPREF9973_RS11200 or gmk)

60. ATP:Deoxyguanosine 5-Phosphotransferase, EC 2.7.1.113
   ATP + Deoxyguanosine → ADP + dGMP + H+  (cytosol)
   Genes: ((HMPREF9973_RS01825 or EQW00_RS11005 or HMPREF9973_RS01830) and (HMPREF9973_RS01830 or HMPREF9973_RS01825)) or (EQW00_RS11005 or HMPREF9973_RS01825 or HMPREF9973_RS01830)

61. Guanosine Aminohydrolase, EC 3.5.4.15
   Guanosine + H2O + H+ ⇌ Ammonium + xanthosine  (cytosol)
   Genes: HMPREF9973_RS03500

62. Xanthosine hydrolase, EC 3.2.2.8
   H2O + xanthosine → D-ribose + Xanthine  (cytosol)
   Genes: HMPREF9973_RS03800

63. Adenylosuccinate Synthase, EC 6.3.4.4
   L-aspartate + GTP + IMP → N6-(1,2-Dicarboxyethyl)-AMP + GDP + 2 H+ + phosphate  (cytosol)
   Genes: 979221.3.673.peg

64. ITPcytidine 5-phosphotransferase, EC 2.7.4.14
   Cytidine + ITP(3-) → CMP + H+ + IDP(3-)  (cytosol)
   Genes: WP_002468385.1 or HMPREF9973_RS12135

65. Nucleoside-Diphosphate Kinase (ATP:IDP), EC 2.7.4.6
   ATP + IDP(3-) ⇌ ADP + ITP(3-)  (cytosol)
   Genes: HMPREF9973_RS12175 or ndk

66. Guanylate Kinase (GMP:ATP), EC 2.7.4.8
   ATP + GMP ⇌ ADP + GDP  (cytosol)
   Genes: (gmk or HMPREF9973_RS11200) or (gmk or HMPREF9973_RS11200)

67. GMP Reductase, EC 1.7.1.7
   GMP + 2 H+ + NADPH → IMP + NADP+ + Ammonium  (cytosol)
   Genes: 979221.3.731.peg

68. IMP Dehydrogenase, EC 1.1.1.205
   H2O + IMP + NAD+ → H+ + NADH + Xanthosine 5-phosphate  (cytosol)
   Genes: 979221.3.1368_19.peg

69. GMP Synthase, EC 6.3.5.2
   ATP + L-glutamine + H2O + Xanthosine 5-phosphate → AMP + L-glutamate + GMP + 2 H+ + Diphosphate  (cytosol)
   Genes: 979221.3.1367_17.peg

Genes: HMPREF9973_RS03970, HMPREF9973_RS00770, 979221.3.1144_17.peg, HMPREF9973_RS07040, WP_002477634.1, EQW00_RS09200, HMPREF9973_RS04090, HMPREF9973_RS07895, WP_001830774.1, EQW00_RS06765, HMPREF9973_RS12055, 979221.3.1632.peg, 979221.3.673.peg, HMPREF9973_RS08325, WP_002456951.1, HMPREF9973_RS01330, HMPREF9973_RS10850, udk, WP_002468385.1, HMPREF9973_RS12135, EQW00_RS11005, HMPREF9973_RS01825, HMPREF9973_RS01830, HMPREF9973_RS11200, gmk, tmk, HMPREF9973_RS01395, HMPREF9973_RS08360, EQW00_RS04115, cysC, HMPREF9973_RS08265, WP_002487880.1, HMPREF9973_RS08275, deoD, 979221.3.731.peg, 979221.3.1367_17.peg, HMPREF9973_RS03800, 979221.3.1368_19.peg, mutM, HMPREF9973_RS12175, ndk, 979221.3.111_16.peg, HMPREF9973_RS03685, HMPREF9973_RS03690, HMPREF9973_RS03680, HMPREF9973_RS04660, 979221.3.1520_11.peg, 979221.3.1522_4.peg, 979221.3.2073_20.peg, 979221.3.2461_20.peg, HMPREF9973_RS03500